Gut microbiome atlas model msp_0831: Reactions with no subsystem (part 1 of 3)
Organism: Faecalicoccus pleomorphus (metagenomic species pangenome msp_0831)
466 reactions.

- Phosphate + PPi → H2O + Triphosphate in the cytosol. Triphosphate phosphohydrolase (EC 3.6.1.25, 3.6.1.1), no gene assigned.
- ADP + H+ + Triphosphate → ATP + PPi in the cytosol. ATP:polyphosphate phosphotransferase (EC 2.7.4.1), no gene assigned.
- AMP + H+ + Triphosphate ⇌ ADP + PPi in the cytosol. adenylate kinase (Inorganic triphosphate) (EC 2.7.4.3), no gene assigned.
- H2O + Adenosine 3-5-bisphosphate → Phosphate + AMP + H+ in the cytosol. Adenosine 3',5'-bisphosphate 3'(2')-phosphohydrolase (EC 3.1.3.7), no gene assigned.
- H2O + H+ + 2,3-Diaminopropionate → 2 NH3 + Pyruvate in the cytosol. 2,3-Diaminopropionate ammonia-lyase (EC 4.3.1.15), no gene assigned.
- H2O + Cystathionine ⇌ NH3 + Pyruvate + Homocysteine in the cytosol. Cystathionine L-homocysteine-lyase (deaminating) (EC 4.4.1.8), no gene assigned.
- TPP + ALCTT ⇌ Pyruvate + 2-Hydroxyethyl-ThPP in the cytosol. 2-Acetolactate pyruvate-lyase (carboxylating) (EC 2.2.1.6), no gene assigned.
- CoA + Pyruvate + Oxidizedferredoxin → CO2 + Acetyl-CoA + H+ + Reducedferredoxin in the cytosol. rxn05938 (EC 1.2.7.1), no gene assigned.
- Acetyl-CoA + Maltose → CoA + Acetyl-maltose in the cytosol. Acetyl-CoA:maltose O-acetyltransferase (EC 2.3.1.79), no gene assigned.
- Acetyl-CoA + Bekanamycin → CoA + H+ + N6'-Acetylkanamycin-B in the cytosol. Acetyl-CoA:kanamycin-B N6'-acetyltransferase (EC 2.3.1.82), no gene assigned.
- Acetate + Acyl-CoA ⇌ Acetyl-CoA + Alkanate in the cytosol. Acyl-CoA:acetate CoA-transferase (EC 2.8.3.8), no gene assigned.
- Acetyl-CoA + beta-D-Galactoside → CoA + 6-Acetyl-beta-D-galactoside in the cytosol. Acyl-CoA:beta-D-galactoside 6-acetyltransferase (EC 2.3.1.18), no gene assigned.
- Acetyl-CoA + 2-Deoxystreptamine antibiotic → CoA + N3'-Acetyl-2-deoxystreptamine antibiotic in the cytosol. Acetyl-CoA:2-deoxystreptamine-antibiotic N3'-acetyltransferase (EC 2.3.1.81), no gene assigned.
- Acetyl-CoA + Carboxybiotin-carboxyl-carrier protein → Malonyl-CoA + Holo-[carboxylase] in the cytosol. Acetyl-CoA:carbon-dioxide ligase (ADP-forming) (EC 6.4.1.2), no gene assigned.
- H2O + ATP + CO2 + Acetyl-CoA ⇌ ADP + Phosphate + 2 H+ + Malonyl-CoA in the cytosol. Acetyl-CoA carboxylase, mitochondrial, no gene assigned.
- 54.613 H2O + 59.98 ATP + 0.001787 NAD + 4.5e-05 NADH + 0.000335 NADPH + 0.000112 NADP + 0.000168 CoA + 0.01128 NH3 + 0.000223 FAD + 0.000223 Pyridoxal phosphate + 0.000223 S-Adenosyl-L-methionine + 0.000279 Acetyl-CoA + 0.2557 L-Glutamate + 0.000223 Heme + 0.003008 Mn2+ + 0.5953 Glycine + 0.003008 Zn2+ + 0.4991 L-Alanine + 0.2091 GTP + 0.3334 L-Lysine + 0.2342 L-Aspartate + 0.000223 GSH + 0.00376 Sulfate + 0.2874 L-Arginine + 0.1298 CTP + 0.2557 L-Glutamine + 0.2097 L-Serine + 0.000223 TPP + 0.003008 Cu2+ + 0.1493 L-Methionine + 0.1401 UTP + 0.004512 Ca2+ + 0.05523 L-Tryptophan + 0.18 L-Phenylalanine + 0.134 L-Tyrosine + 3.1e-05 Malonyl-CoA + 9.8e-05 Succinyl-CoA + 0.08899 L-Cysteine + 0.000223 Tetrahydrofolate + 0.004512 Cl- + 0.4378 L-Leucine + 0.02481 dATP + 0.03327 Putrescine + 0.0921 L-Histidine + 0.000223 5-10-Methylenetetrahydrofolate + 0.2148 L-Proline + 0.2342 L-Asparagine + 0.003008 Co2+ + 0.4119 L-Valine + 0.2465 L-Threonine + 0.000223 10-Formyltetrahydrofolate + 0.000223 Chorismate + 0.000223 Riboflavin + 0.02561 dGTP + 0.007519 Mg + 0.006744 Spermidine + 0.2823 L-Isoleucine + 0.000223 5-Methyltetrahydrofolate + 0.02561 dCTP + 0.02481 TTP + 0.000223 Siroheme + 5.5e-05 Bactoprenyl diphosphate + 0.006767 Fe2+ + 0.006767 fe3 + 0.001345 two linked disacharide tripeptide murein units (uncrosslinked, middle of chain) + 0.000605 two disacharide linked murein units, tripeptide crosslinked tetrapeptide (A2pm->D-ala) (middle of chain) + 0.005381 two linked disacharide tetrapeptide murein units (uncrosslinked, middle of chain) + 0.005448 two disacharide linked murein units, tetrapeptide corsslinked tetrapeptide (A2pm->D-ala) (middle of chain) + 0.000673 three disacharide linked murein units (tetrapeptide crosslinked tetrapeptide (A2pm->D-ala) & tetrapeptide corsslinked tetrapeptide (A2pm->D-ala)) (middle of chain) → 59.81 ADP + 58.8062 Phosphate + 0.7498 PPi + 59.81 H+ + Biomass in the cytosol. Biomass_Bacteria, no gene assigned.
- ATP + H2CO3 + Holo-[carboxylase] ⇌ ADP + Phosphate + H+ + Carboxybiotin-carboxyl-carrier protein in the cytosol. biotin-carboxyl-carrier-protein:carbon-dioxide ligase (ADP-forming) (EC 6.3.4.14), no gene assigned.
- Acetyl-CoA + D-Glucose → CoA + 6-Acetyl-D-glucose in the cytosol. D-glucose O-acetyltransferase (EC 2.3.1.79), no gene assigned.
- Acetyl-CoA + Hexanoate ⇌ Acetate + Hexanoyl-CoA in the cytosol. Acetyl-CoA:hexanoate-CoA transferase (EC 2.8.3.8), no gene assigned.
- Acetyl-CoA + Spermidine → CoA + H+ + N8-Acetylspermidine in the cytosol. Spermidine acetyltransferase (N8) (EC 2.3.1.57), no gene assigned.
- 2 Acetyl-CoA + Spermine → 2 CoA + 2 H+ + N1,N12-Diacetylspermine in the cytosol. Spermidine acetyltransferase (spermine) (EC 2.3.1.57), no gene assigned.
- Acetyl-CoA + Histone-L-lysine → CoA + Acetylhistone in the cytosol. Acetyl-CoA:histone acetyltransferase (EC 2.3.1.48), no gene assigned.
- H2O + 4-Coumaroyl-CoA ⇌ Acetyl-CoA + p-Hydroxybenzaldehyde in the cytosol. Enoyl-CoA hydratase/aldolase, no gene assigned.
- H2O + NAD + CoA + 4-Coumaroyl-CoA ⇌ NADH + Acetyl-CoA + H+ + 4-hydroxybenoyl-CoA in the cytosol. 4-hydroxybenzoyl-CoA formation, no gene assigned.
- Acetyl-CoA + Phosphinothricin ⇌ CoA + N-Acetylphinothricin in the cytosol. acetyl-CoA:phosphinothricin N-acetyltransferase (EC 2.3.1.183), no gene assigned.
- H2O + 4-hydroxybenoyl-CoA ⇌ CoA + H+ + 4-Hydroxybenzoate in the cytosol. 4-hydroxybenzoate formation, no gene assigned.
- NAD + 4-Hydroxy-benzylalcohol ⇌ NADH + H+ + p-Hydroxybenzaldehyde in the cytosol. 4-hydroxy-benzyl-alcohol dehydrogenase, no gene assigned.
- 2 L-Glutamate + Oxidizedferredoxin ⇌ 2-Oxoglutarate + L-Glutamine + 2 H+ + Reducedferredoxin in the cytosol. L-Glutamate:ferredoxin oxidoreductase (transaminating) (EC 1.4.7.1), no gene assigned.
- 2-Oxoglutarate + 4-Hydroxy-L-glutamate ⇌ L-Glutamate + 4-Hydroxy-2-oxoglutarate in the cytosol. 4-Hydroxy-L-glutamate:2-oxoglutarate aminotransferase (EC 2.6.1.23, 2.6.1.1), no gene assigned.
- ATP + L-Glutamate + 10-Formyltetrahydrofolate → ADP + Phosphate + H+ + 10-Formyl-THF-L-glutamate in the cytosol. 10-Formyltetrahydrofolate:L-glutamate ligase (ADP-forming) (EC 6.3.2.12, 6.3.2.17), no gene assigned.
- ATP + L-Glutamate + 10-Formyl-THF-L-glutamate → ADP + Phosphate + H+ + 10-Formyl-THF-polyglutamate in the cytosol. 10-Formyltetrahydrofolyl L-glutamate:L-glutamate gamma-ligase (EC 6.3.2.17), no gene assigned.
- L-Glutamate + Aromatic oxo acid → 2-Oxoglutarate + 3 H+ + Aromatic amino acid in the cytosol. Aromatic-amino-acid:2-oxoglutarate aminotransferase (EC 2.6.1.57), no gene assigned.
- 2-Oxoglutarate + L-Glutamine + coenzyme ferredoxin 420-2 (reduced) ⇌ 2 L-Glutamate + coenzyme ferredoxin 420-2 (oxidized) in the cytosol. glutamate synthase (F420), no gene assigned.
- 2-Oxoglutarate + D-Lysine ⇌ L-Glutamate + 2-Oxo-6-aminocaproate in the cytosol. D-Lysine:2-oxoglutarate aminotransferase (EC 2.6.1.21), no gene assigned.
- NADPH + H+ + Isopentenyldiphosphate + coenzyme ferredoxin 420-2 (oxidized) ⇌ NADP + DMAPP + coenzyme ferredoxin 420-2 (reduced) in the cytosol. isopentenyl diphosphate isomerase (type3), no gene assigned.
- NADH + 2-Oxoglutarate + H+ → NAD + 2-Hydroxyglutarate in the cytosol. rxn11732 (EC 1.1.1.95), no gene assigned.
- NADP + H+ + Reducedferredoxin ⇌ NADPH + Oxidizedferredoxin in the cytosol. Ferredoxin:NADP+ oxidoreductase (EC 1.18.1.2), no gene assigned.
- 2 Oxidizedferredoxin + H2 → 2 H+ + 2 Reducedferredoxin in the cytosol. Reduced ferredoxin:H+ oxidoreductase (EC 1.12.7.2), no gene assigned.
- CoA + 2-Oxobutyrate + Oxidizedferredoxin ⇌ CO2 + H+ + Propionyl-CoA + Reducedferredoxin in the cytosol. 2-oxobutanoate:ferredoxin 2-oxidoreductase (CoA-propionylating) (EC 1.2.7.1, 1.2.7.2), no gene assigned.
- Pyruvate + H+ + Protein N-pros-phosphohistidine → Phosphoenolpyruvate + Protein histidine in the cytosol. Phosphoenolpyruvate:protein-L-histidine N-pros-phosphotransferase (EC 2.7.3.9), no gene assigned.
- Phosphoenolpyruvate + CDP → Pyruvate + CTP in the cytosol. CTP:pyruvate O2-phosphotransferase (EC 2.7.1.40), no gene assigned.
- CoA + Pyruvate + FMN + H+ → CO2 + Acetyl-CoA + FMNH2 in the cytosol. PDH2 (EC 1.2.7.1), no gene assigned.
- 5-10-Methylenetetrahydrofolate + dUMP + FMNH2 ⇌ FMN + Tetrahydrofolate + dTMP in the cytosol. TMDSf (EC 2.1.1.45), no gene assigned.
- NAD + Tetrahydrofolate → NADH + 3 H+ + Folate in the cytosol. 5,6,7,8-Tetrahydrofolate:NAD+ oxidoreductase (EC 1.5.1.3), no gene assigned.
- NADP + Tetrahydrofolate → NADPH + 3 H+ + Folate in the cytosol. 5,6,7,8-Tetrahydrofolate:NADP+ oxidoreductase (EC 1.5.1.3), no gene assigned.
- 4-oxalcitromalate ⇌ Pyruvate + Oxaloacetate in the cytosol. 4-oxalcitromalate aldolase (EC 4.1.3.17), no gene assigned.
- H2O + Pyruvate + Glyceraldehyde3-phosphate → Phosphate + CO2 + 1-Deoxy-D-xylulose in the cytosol. Hypothetical enzyme, no gene assigned.
- L-Tyrosine + L-Cysteine + 1-Deoxy-D-xylulose → H2O + CO2 + NH3 + Pyruvate + 2 H+ + 4-Methyl-5--2-hydroxyethyl-thiazole + 4-Hydroxy-benzylalcohol in the cytosol. thiazole synthesis from xylulose, no gene assigned.
- Pyruvate + dCTP ⇌ Phosphoenolpyruvate + dCDP in the cytosol. rxn90004 (EC 2.7.1.40), no gene assigned.
- UDP + Phosphoenolpyruvate → Pyruvate + UTP in the cytosol. UTP:pyruvate O2-phosphotransferase (EC 2.7.1.40), no gene assigned.
- Pyruvate + TTP ⇌ Phosphoenolpyruvate + dTDP in the cytosol. rxn90005 (EC 2.7.1.40), no gene assigned.
- Phosphoenolpyruvate + IDP → Pyruvate + ITP in the cytosol. ITP:pyruvate O2-phosphotransferase (EC 2.7.1.40), no gene assigned.
- ITP + D-fructose-6-phosphate → IDP + D-fructose-1,6-bisphosphate in the cytosol. ITP:D-fructose-6-phosphate 1-phosphotransferase (EC 2.7.1.11), no gene assigned.
- AMP + ITP ⇌ ADP + IDP in the cytosol. adentylate kinase (ITP) (EC 2.7.4.3), no gene assigned.
- ITP + Sedoheptulose7-phosphate → IDP + Sedoheptulose 1,7-bisphosphate in the cytosol. ITP:Sedoheptulose 7-phosphate 1-phosphotransferase (EC 2.7.1.11), no gene assigned.
- UTP + D-fructose-6-phosphate → UDP + D-fructose-1,6-bisphosphate in the cytosol. UTP:D-fructose-6-phosphate 1-phosphotransferase (EC 2.7.1.11), no gene assigned.
- UTP + Sedoheptulose7-phosphate → UDP + Sedoheptulose 1,7-bisphosphate in the cytosol. UTP:Sedoheptulose 7-phosphate 1-phosphotransferase (EC 2.7.1.11), no gene assigned.
- UTP + N-Acetyl-D-glucosamine1-phosphate ⇌ PPi + UDP-N-acetyl-D-galactosamine in the cytosol. UDP-N-acetylglucosamine diphosphorylase (EC 2.7.7.23), no gene assigned.
- H2O + UDP-N-acetyl-D-galactosamine → UMP + N-Acetyl-D-galactosamine 1-phosphate in the cytosol. UDP-N-acetyl-D-galactosamine pyrophosphohydrolase (periplasm) (EC 3.6.1.45), no gene assigned.
- Undecaprenylphosphate + UDP-N-acetylmuramoyl-L-alanyl-D-glutamyl-L-lysyl-D-alanyl-D-alanine ⇌ UMP + N-acetylmuramoyl-L-alanyl-D-glutamyl-L-lysyl-D-alanyl-D-alanine-diphosphoundecaprenol in the cytosol. UDPMurAc(oyl-L-Ala-D-gamma-Glu-L-Lys-D-Ala-D-Ala):undecaprenyl- (EC 2.7.8.13), no gene assigned.
- UDP-N-acetylglucosamine + N-acetylmuramoyl-L-alanyl-D-glutamyl-L-lysyl-D-alanyl-D-alanine-diphosphoundecaprenol ⇌ UDP + Undecaprenyl-diphospho-N-acetylmuramoyl-(N-acetylglucosamine)-L-alanyl-D-glutamyl-L-lysyl-D-alanyl-D-alanine in the cytosol. UDP-N-acetylglucosamine-N-acetylmuramyl-(pentapeptide)pyrophosphoryl-undecaprenol N-acetylglucosamine transferase (EC 2.4.1.227), no gene assigned.
- ATP + NH3 + Undecaprenyl-diphospho-N-acetylmuramoyl-(N-acetylglucosamine)-L-alanyl-D-glutamyl-L-lysyl-D-alanyl-D-alanine → ADP + Phosphate + H+ + Undecaprenyl-diphospho-N-acetylmuramoyl-(N-acetylglucosamine)-L-alanyl-D-glutaminyl-L-lysyl-D-alanyl-D-alanine in the cytosol. Undecaprenyl-diphospho-N-acetylmuramoyl-(N-acetylglucosamine)- (EC 6.3.1.2), no gene assigned.
- Undecaprenyl-diphospho-N-acetylmuramoyl-(N-acetylglucosamine)-L-alanyl-D-glutaminyl-L-lysyl-D-alanyl-D-alanine + 5 Glycyl-tRNA(Gly) → 5 H+ + Undecaprenyl-diphospho-N-acetylmuramoyl-(N-acetylglucosamine)-L- alanyl-D-glutaminyl-L-lysyl-(glycyl)5-D-alanyl-D-alanine + 5 tRNA(Gly) in the cytosol. L-Alanyl-tRNA:UDP-N-acetylmuramoyl-L-alanyl-D-glutamyl-L-lysyl-D- (EC 2.3.2.10), no gene assigned.
- 4 H+ + Undecaprenyl-diphospho-N-acetylmuramoyl-(N-acetylglucosamine)-L- alanyl-D-isoglutaminyl-L-lysyl-(glycyl)5-D-alanyl-D-alanine + 5 tRNA(Gly) → Undecaprenyl-diphospho-N-acetylmuramoyl-(N-acetylglucosamine)-L-alanyl-D-isoglutaminyl-L-lysyl-D-alanyl-D-alanine + 5 Glycyl-tRNA(Gly) in the cytosol. L-Alanyl-tRNA:UDP-N-acetylmuramoyl-L-alanyl-D-glutamyl-L-lysyl-D- (EC 2.3.2.10), no gene assigned.
- Undecaprenyl-diphospho-N-acetylmuramoyl-(N-acetylglucosamine)-L-alanyl-D-glutaminyl-meso-2,6-diaminopimeloyl-D-alanyl-D-alanine + 5 Glycyl-tRNA(Gly) → 5 H+ + Undecaprenyl-diphospho-N-acetylmuramoyl-(N-acetylglucosamine)-L- alanyl-D-glutaminyl-meso-2,6-diaminopimeloyl-(glycyl)5-D-alanyl-D- alanine + 5 tRNA(Gly) in the cytosol. L-Alanyl-tRNA:UDP-N-acetylmuramoyl-L-alanyl-D-glutamyl-L-lysyl-D- (EC 2.3.2.10), no gene assigned.
- H2O + N-Acetyl-D-galactosamine 1-phosphate → Phosphate + H+ + N-Acetyl-D-chondrosamine in the cytosol. N-acetyl-D-galactosamine 1-phosphatase (periplasm) (EC 3.1.3.10), no gene assigned.
- CTP + D-fructose-6-phosphate → CDP + D-fructose-1,6-bisphosphate in the cytosol. CTP:D-fructose-6-phosphate 1-phosphotransferase (EC 2.7.1.11), no gene assigned.
- CTP + Sedoheptulose7-phosphate → CDP + Sedoheptulose 1,7-bisphosphate in the cytosol. CTP:Sedoheptulose 7-phosphate 1-phosphotransferase (EC 2.7.1.11), no gene assigned.
- CTP + N-Acylneuraminate → PPi + CMP-N-acylneuraminate in the cytosol. CTP:N-acylneuraminate cytidylyltransferase (EC 2.7.7.43), no gene assigned.
- CTP + 1,2-didodecanoyl-sn-glycerol 3-phosphate ⇌ PPi + CDP-1,2-didodecanoylglycerol in the cytosol. CDP-diacylglycerol synthetase (n-C12:0) (EC 2.7.7.41), no gene assigned.
- Glycerol-3-phosphate + CDP-1,2-didodecanoylglycerol ⇌ CMP + Phosphatidylglycerophosphate didodecanoyl in the cytosol. Phosphatidylglycerol synthase (n-C12:0) (EC 2.7.8.5), no gene assigned.
- H2O + Phosphatidylglycerophosphate didodecanoyl → Phosphate + H+ + Phosphatidylglycerol didodecanoyl in the cytosol. phosphatidylglycerol phosphate phosphatase (n-C14:0) (EC 3.1.3.27), no gene assigned.
- CTP + 1,2-ditetradecanoyl-sn-glycerol 3-phosphate ⇌ PPi + CDP-1,2-ditetradecanoylglycerol in the cytosol. CDP-diacylglycerol synthetase (n-C14:0) (EC 2.7.7.41), no gene assigned.
- Glycerol-3-phosphate + CDP-1,2-ditetradecanoylglycerol ⇌ CMP + Phosphatidylglycerophosphate ditetradecanoyl in the cytosol. Phosphatidylglycerol synthase (n-C14:0) (EC 2.7.8.5), no gene assigned.
- H2O + Phosphatidylglycerophosphate ditetradecanoyl → Phosphate + H+ + Phosphatidylglycerol ditetradecanoyl in the cytosol. phosphatidylglycerol phosphate phosphatase (n-C14:0) (EC 3.1.3.27), no gene assigned.
- CTP + 1,2-ditetradec-7-enoyl-sn-glycerol 3-phosphate ⇌ PPi + CDP-1,2-ditetradec-7-enoylglycerol in the cytosol. CDP-diacylglycerol synthetase (n-C14:1) (EC 2.7.7.41), no gene assigned.
- Glycerol-3-phosphate + CDP-1,2-ditetradec-7-enoylglycerol ⇌ CMP + Phosphatidylglycerophosphate ditetradec-7-enoyl in the cytosol. Phosphatidylglycerol synthase (n-C14:1) (EC 2.7.8.5), no gene assigned.
- H2O + Phosphatidylglycerophosphate ditetradec-7-enoyl → Phosphate + H+ + Phosphatidylglycerol ditetradec-7-enoyl in the cytosol. phosphatidylglycerol phosphate phosphatase (n-C14:1) (EC 3.1.3.27), no gene assigned.
- CTP + 1,2-dihexadecanoyl-sn-glycerol 3-phosphate ⇌ PPi + CDP-1,2-dihexadecanoylglycerol in the cytosol. CDP-diacylglycerol synthetase (n-C16:0) (EC 2.7.7.41), no gene assigned.
- Glycerol-3-phosphate + CDP-1,2-dihexadecanoylglycerol → CMP + Phosphatidylglycerophosphate dihexadecanoyl in the cytosol. Phosphatidylglycerol synthase (n-C16:0) (EC 2.7.8.5), no gene assigned.
- H2O + Phosphatidylglycerophosphate dihexadecanoyl → Phosphate + H+ + Phosphatidylglycerol dihexadecanoyl in the cytosol. phosphatidylglycerol phosphate phosphatase (n-C16:0) (EC 3.1.3.27), no gene assigned.
- CTP + 1,2-dihexadec-9-enoyl-sn-glycerol 3-phosphate ⇌ PPi + CDP-1,2-dihexadec-9-enoylglycerol in the cytosol. CDP-diacylglycerol synthetase (n-C16:1) (EC 2.7.7.41), no gene assigned.
- Glycerol-3-phosphate + CDP-1,2-dihexadec-9-enoylglycerol ⇌ CMP + Phosphatidylglycerophosphate dihexadec-9-enoyl in the cytosol. Phosphatidylglycerol synthase (n-C16:1) (EC 2.7.8.5), no gene assigned.
- H2O + Phosphatidylglycerophosphate dihexadec-9-enoyl → Phosphate + H+ + Phosphatidylglycerol dihexadec-9-enoyl in the cytosol. phosphatidylglycerol phosphate phosphatase (n-C16:1) (EC 3.1.3.27), no gene assigned.
- 2 S-Adenosyl-L-methionine + Phosphatidylglycerol dihexadec-9-enoyl → 2 S-Adenosyl-homocysteine + 2 H+ + cyclopropane phosphatidylglycerol dihexadec-9,10-cyclo-anoyl in the cytosol. cyclopropane fatty acid synthase (Phosphatidylglycerol, n-C16:0) (EC 2.1.1.79), no gene assigned.
- 2 S-Adenosyl-L-methionine + 2 H+ + Uroporphyrin III ⇌ 2 S-Adenosyl-homocysteine + Sirohydrochlorin in the cytosol. S-Adenosyl-L-methionine:uroporphyrin-III C-methyltransferase (EC 2.1.1.107), no gene assigned.
- 2 S-Adenosyl-L-methionine + UroporphyrinogenIII ⇌ 2 S-Adenosyl-homocysteine + 4 H+ + Sirohydrochlorin in the cytosol. uroporphyrinogen methyltransferase (EC 2.1.1.107), no gene assigned.
- Fe2+ + Sirohydrochlorin ⇌ 2 H+ + Siroheme in the cytosol. sirohydrochlorin ferrochelatase, no gene assigned.
- CTP + 1,2-dioctadecanoyl-sn-glycerol 3-phosphate ⇌ PPi + CDP-1,2-dioctadecanoylglycerol in the cytosol. CDP-diacylglycerol synthetase (n-C18:0) (EC 2.7.7.41), no gene assigned.
- Glycerol-3-phosphate + CDP-1,2-dioctadecanoylglycerol ⇌ CMP + Phosphatidylglycerophosphate dioctadecanoyl in the cytosol. Phosphatidylglycerol synthase (n-C18:0) (EC 2.7.8.5), no gene assigned.
- H2O + Phosphatidylglycerophosphate dioctadecanoyl → Phosphate + H+ + Phosphatidylglycerol dioctadecanoyl in the cytosol. phosphatidylglycerol phosphate phosphatase (n-C18:0) (EC 3.1.3.27), no gene assigned.
- CTP + 1,2-dioctadec-11-enoyl-sn-glycerol 3-phosphate ⇌ PPi + CDP-1,2-dioctadec-11-enoylglycerol in the cytosol. CDP-diacylglycerol synthetase (n-C18:1) (EC 2.7.7.41), no gene assigned.
- Glycerol-3-phosphate + CDP-1,2-dioctadec-11-enoylglycerol ⇌ CMP + Phosphatidylglycerophosphate dioctadec-11-enoyl in the cytosol. Phosphatidylglycerol synthase (n-C18:1) (EC 2.7.8.5), no gene assigned.
- H2O + Phosphatidylglycerophosphate dioctadec-11-enoyl → Phosphate + H+ + Phosphatidylglycerol dioctadec-11-enoyl in the cytosol. phosphatidylglycerol phosphate phosphatase (n-C18:1) (EC 3.1.3.27), no gene assigned.
- 2 S-Adenosyl-L-methionine + Phosphatidylglycerol dioctadec-11-enoyl → 2 S-Adenosyl-homocysteine + 2 H+ + cyclopropane phosphatidylglycerol dioctadec-11,12-cyclo-anoyl in the cytosol. cyclopropane fatty acid synthase (Phosphatidylglycerol, n-C18:0) (EC 2.1.1.79), no gene assigned.
- CTP + flavodoxin (reduced) ⇌ H2O + dCTP + flavodoxin (oxidized) in the cytosol. ribonucleoside-triphosphate reductase (CTP) (flavodoxin), no gene assigned.
- NADPH + H+ + flavodoxin (oxidized) ⇌ NADP + flavodoxin (reduced) in the cytosol. flavodoxin reductase (NADPH) (EC 1.18.1.2), no gene assigned.
- ATP + flavodoxin (reduced) ⇌ H2O + dATP + flavodoxin (oxidized) in the cytosol. ribonucleoside-triphosphate reductase (ATP) (flavodoxin), no gene assigned.
- H+ + dATP + 3-Phosphoglycerate ⇌ dADP + 1,3-Bisphospho-D-glycerate in the cytosol. rxn90003 (EC 2.7.2.3), no gene assigned.
- H2O + 1,3-Bisphospho-D-glycerate → Phosphate + 2 H+ + 3-Phosphoglycerate in the cytosol. 3-Phospho-D-glyceroyl phosphate phosphohydrolase (EC 3.6.1.7), no gene assigned.
- H+ + 3-Phosphoglycerate + dGTP ⇌ 1,3-Bisphospho-D-glycerate + dGDP in the cytosol. rxn90002 (EC 2.7.2.3), no gene assigned.
- CTP + L-Cysteine + 4-phosphopantothenate → Phosphate + H+ + CDP + (R)-4'-Phosphopantothenoyl-L-cysteine in the cytosol. phosphopantothenate-cysteine ligase (EC 6.3.2.5), no gene assigned.
- CTP + 1,2-diisoheptadecanoyl-sn-glycerol 3-phosphate ⇌ PPi + CDP-1,2-diisoheptadecanoylglycerol in the cytosol. isoheptadecanoyl-phosphatidate cytidylyltransferase (EC 2.7.7.41), no gene assigned.
- Glycerol-3-phosphate + CDP-1,2-diisoheptadecanoylglycerol → CMP + Diisoheptadecanoylphosphatidylglycerophosphate in the cytosol. isoheptadecanoyl-CDPdiacylglycerol:sn-glycerol-3-phosphate 3-phosphatidyltransferase (EC 2.7.8.5), no gene assigned.
- H2O + Diisoheptadecanoylphosphatidylglycerophosphate → Phosphate + H+ + Diisoheptadecanoylphosphatidylglycerol in the cytosol. isoheptadecanoyl-Phosphatidylglycerophosphate phosphohydrolase (EC 3.1.3.27), no gene assigned.
- CTP + 1,2-dianteisoheptadecanoyl-sn-glycerol 3-phosphate ⇌ PPi + CDP-1,2-dianteisoheptadecanoylglycerol in the cytosol. anteisoheptadecanoyl-phosphatidate cytidylyltransferase (EC 2.7.7.41), no gene assigned.
- Glycerol-3-phosphate + CDP-1,2-dianteisoheptadecanoylglycerol → CMP + Dianteisoheptadecanoylphosphatidylglycerophosphate in the cytosol. anteisoheptadecanoyl-CDPdiacylglycerol:sn-glycerol-3-phosphate 3-phosphatidyltransferase (EC 2.7.8.5), no gene assigned.
- H2O + Dianteisoheptadecanoylphosphatidylglycerophosphate → Phosphate + H+ + Dianteisoheptadecanoylphosphatidylglycerol in the cytosol. anteisoheptadecanoyl-Phosphatidylglycerophosphate phosphohydrolase (EC 3.1.3.27), no gene assigned.
- CTP + 1,2-diisotetradecanoyl-sn-glycerol 3-phosphate ⇌ PPi + CDP-1,2-diisotetradecanoylglycerol in the cytosol. isotetradecanoyl-phosphatidate cytidylyltransferase (EC 2.7.7.41), no gene assigned.
- Glycerol-3-phosphate + CDP-1,2-diisotetradecanoylglycerol → CMP + Diisotetradecanoylphosphatidylglycerophosphate in the cytosol. isotetradecanoyl-CDPdiacylglycerol:sn-glycerol-3-phosphate 3-phosphatidyltransferase (EC 2.7.8.5), no gene assigned.
- H2O + Diisotetradecanoylphosphatidylglycerophosphate → Phosphate + H+ + Diisotetradecanoylphosphatidylglycerol in the cytosol. isotetradecanoyl-Phosphatidylglycerophosphate phosphohydrolase (EC 3.1.3.27), no gene assigned.
- CTP + 1,2-diisopentadecanoyl-sn-glycerol 3-phosphate ⇌ PPi + CDP-1,2-diisopentadecanoylglycerol in the cytosol. isopentadecanoyl-phosphatidate cytidylyltransferase (EC 2.7.7.41), no gene assigned.
- Glycerol-3-phosphate + CDP-1,2-diisopentadecanoylglycerol → CMP + Diisopentadecanoylphosphatidylglycerophosphate in the cytosol. isopentadecanoyl-CDPdiacylglycerol:sn-glycerol-3-phosphate 3-phosphatidyltransferase (EC 2.7.8.5), no gene assigned.
- H2O + Diisopentadecanoylphosphatidylglycerophosphate → Phosphate + H+ + Diisopentadecanoylphosphatidylglycerol in the cytosol. isopentadecanoyl-Phosphatidylglycerophosphate phosphohydrolase (EC 3.1.3.27), no gene assigned.
- CTP + 1,2-dianteisopentadecanoyl-sn-glycerol 3-phosphate ⇌ PPi + CDP-1,2-dianteisopentadecanoylglycerol in the cytosol. anteisopentadecanoyl-phosphatidate cytidylyltransferase (EC 2.7.7.41), no gene assigned.
- Glycerol-3-phosphate + CDP-1,2-dianteisopentadecanoylglycerol → CMP + Dianteisopentadecanoylphosphatidylglycerophosphate in the cytosol. anteisopentadecanoyl-CDPdiacylglycerol:sn-glycerol-3-phosphate 3-phosphatidyltransferase (EC 2.7.8.5), no gene assigned.
- H2O + Dianteisopentadecanoylphosphatidylglycerophosphate → Phosphate + H+ + Dianteisopentadecanoylphosphatidylglycerol in the cytosol. anteisopentadecanoyl-Phosphatidylglycerophosphate phosphohydrolase (EC 3.1.3.27), no gene assigned.
- CTP + 1,2-diisohexadecanoyl-sn-glycerol 3-phosphate ⇌ PPi + CDP-1,2-diisohexadecanoylglycerol in the cytosol. isohexadecanoyl-phosphatidate cytidylyltransferase (EC 2.7.7.41), no gene assigned.
- Glycerol-3-phosphate + CDP-1,2-diisohexadecanoylglycerol → CMP + Diisohexadecanoylphosphatidylglycerophosphate in the cytosol. isohexadecanoyl-CDPdiacylglycerol:sn-glycerol-3-phosphate 3-phosphatidyltransferase (EC 2.7.8.5), no gene assigned.
- H2O + Diisohexadecanoylphosphatidylglycerophosphate → Phosphate + H+ + Diisohexadecanoylphosphatidylglycerol in the cytosol. isohexadecanoyl-Phosphatidylglycerophosphate phosphohydrolase (EC 3.1.3.27), no gene assigned.
- 2-Oxobutyrate + 2-Hydroxyethyl-ThPP → TPP + 2-Aceto-2-hydroxybutanoate in the cytosol. (S)-2-Aceto-2-hydroxybutanoate pyruvate-lyase (carboxylating) (EC 2.2.1.6), no gene assigned.
- TPP + D-Xylulose5-phosphate ⇌ Glyceraldehyde3-phosphate + 2-(1,2-Dihydroxyethyl)-TPP in the cytosol. D-xylulose-5-phosphate:thiamin diphosphate (EC 2.2.1.1, 2.2.1.3), no gene assigned.
- TPP + Sedoheptulose7-phosphate ⇌ ribose-5-phosphate + 2-(1,2-Dihydroxyethyl)-TPP in the cytosol. D-Sedoheptulose-7-phosphate:thiamin diphosphate (EC 2.2.1.1), no gene assigned.
- H2O + Acetamide → NH3 + Acetate in the cytosol. Acetamide amidohydrolase (EC 3.5.1.4), no gene assigned.
- NAD + D-mannitol-1-phosphate ⇌ NADH + H+ + D-fructose-6-phosphate in the cytosol. D-Mannitol-1-phosphate:NAD+ 5-oxidoreductase (EC 1.1.1.17), no gene assigned.
- PPi + D-fructose-6-phosphate → Phosphate + H+ + D-fructose-1,6-bisphosphate in the cytosol. Pyrophosphate:D-fructose-6-phosphate 1-phosphotransferase (EC 2.7.1.90), no gene assigned.
- D-glucose-6-phosphate ⇌ D-fructose-6-phosphate in the cytosol. D-Glucose-6-phosphate ketol-isomerase (EC 5.3.1.9), no gene assigned.
- D-mannose-6-phosphate ⇌ D-fructose-6-phosphate in the cytosol. D-Mannose-6-phosphate ketol-isomerase (EC 5.3.1.8), no gene assigned.
- ATP + D-Fructose → ADP + D-fructose-6-phosphate in the cytosol. ATP:D-fructose 6-phosphotransferase (EC 2.7.1.1, 2.7.1.4), no gene assigned.
- NADP + trans-1,2-Dihydrobenzene-1,2-diol → NADPH + H+ + Catechol in the cytosol. trans-1,2-dihydrobenzene-1,2-diol:NADP+ oxidoreductase (EC 1.3.1.20), no gene assigned.
- NAD + 1,2-Dihydroxycyclohexa-3,5-diene-1-carboxylate → NADH + CO2 + Catechol in the cytosol. 1,6-dihydroxycyclohexa-2,4-diene-1-carboxylate:NAD+ oxidoreductase (EC 1.3.1.25), no gene assigned.
- H2O + cellobiose 6-phoshate → D-Glucose + D-glucose-6-phosphate in the cytosol. 6-Phospho-beta-D-glucosyl-(1,4)-D-gluxose glucohydrolase (EC 3.2.1.86), no gene assigned.
- Maltose + Maltohexaose ⇌ D-Glucose + Maltoheptaose in the cytosol. Amylomaltase (maltohexaose) (EC 2.4.1.25), no gene assigned.
- ATP + D-Glucose → ADP + beta-D-Glucose 6-phosphate in the cytosol. Glucokinase (EC 2.7.1.2), no gene assigned.
- H2O + alpha-Methyl-D-glucoside ⇌ D-Glucose + Methanol in the cytosol. beta-glucosidase (methyl-alpha-D-glucoside) (EC 3.2.1.21), no gene assigned.
- H2O + beta-Methylglucoside ⇌ D-Glucose + Methanol in the cytosol. beta-glucosidase (EC 3.2.1.21), no gene assigned.
- H2O2 + Methanol → 2 H2O + Formaldehyde in the cytosol. Hydorogen-peroxide:hydrogen-peroxide oxidoreductase (EC 1.11.1.6, 1.11.1.7), no gene assigned.
- H2O + Protein glutamate methyl ester ⇌ H+ + Methanol + Protein glutamate in the cytosol. Protein-L-glutamate-O4-methyl-ester acylhydrolase (EC 3.1.1.61), no gene assigned.
- S-Adenosyl-L-methionine + Protein glutamate → S-Adenosyl-homocysteine + Protein glutamate methyl ester in the cytosol. S-Adenosyl-L-methionine:protein-L-glutamate O-methyltransferase (EC 2.1.1.80), no gene assigned.
- H2O + Fructoselysine 6-phosphate ⇌ L-Lysine + D-glucose-6-phosphate in the cytosol. rxn11511 (EC 3.5.-.-), no gene assigned.
- ATP + L-Lysine + H+ + tRNA(Lys) → PPi + AMP + L-Lysine-tRNA (Lys) in the cytosol. Lysyl-tRNA synthetase (EC 6.1.1.6), no gene assigned.
- H2O + Glycerophosphodiester → Alcohol + Glycerol-3-phosphate in the cytosol. Glycerophosphodiester glycerophosphohydrolase (EC 3.1.4.46), no gene assigned.
- H2O + Alcohol + R-S-S-R → 2 RSH + ROOH in the cytosol. thiol-containing-reductant:hydroperoxide oxidoreductase (EC 1.11.1.15), no gene assigned.
- 2 RSH + ROOH ⇌ H2O + ROH + R-S-S-R in the cytosol. thiol-containing-reductant:hydroperoxide oxidoreductase (EC 1.11.1.15), no gene assigned.
- Glycerol-3-phosphate + 0.1 Palmitoyl-CoA + 0.03 strcoa + 0.03 Myristoyl-CoA + 0.07 fa11coa + 0.17 fa12coa + 0.01 fa1coa + 0.2 fa3coa + 0.34 fa4coa + 0.05 fa6coa ⇌ CoA + 0.01 1ag3p_BS in the cytosol. G3POA_BS (EC 2.3.1.15), no gene assigned.
- Glycerol-3-phosphate + 0.1 Palmitoyl-CoA + 0.03 strcoa + 0.03 Myristoyl-CoA + 0.07 Iso-C17:0 CoA + 0.17 Anteiso-C17:0 CoA + 0.01 Iso-C14:0 CoA + 0.2 Iso-C15:0 CoA + 0.34 Anteiso-C15:0 CoA + 0.05 Iso-C16:0 CoA ⇌ CoA + 0.01 1ag3p_BS in the cytosol. glycerol-3-phosphate O-acyltransferase (EC 2.3.1.15), no gene assigned.
- Glycerol-3-phosphate + Dodecanoyl-ACP → ACP + 1-dodecanoyl-sn-glycerol 3-phosphate in the cytosol. glycerol-3-phosphate acyltransferase (C12:0) (EC 2.3.1.15), no gene assigned.
- CoA + Myristoyl-ACP ⇌ Myristoyl-CoA + ACP in the cytosol. tetradecanoyl-ACP:[acyl-carrier-protein] transferase (EC 2.3.1.1), no gene assigned.
- Glycerol-3-phosphate + Myristoyl-CoA → CoA + 1-tetradecanoyl-sn-glycerol 3-phosphate in the cytosol. myristoyl-glycerol-3-phosphate O-acyltransferase (EC 2.3.1.15), no gene assigned.
- Myristoyl-ACP + 1-tetradecanoyl-sn-glycerol 3-phosphate → ACP + 1,2-ditetradecanoyl-sn-glycerol 3-phosphate in the cytosol. 1-tetradecanoyl-sn-glycerol 3-phosphate O-acyltransferase (n-C14:0) (EC 2.3.1.51), no gene assigned.
- Tetradecenoyl-ACP + 1-tetradec-7-enoyl-sn-glycerol 3-phosphate ⇌ ACP + 1,2-ditetradec-7-enoyl-sn-glycerol 3-phosphate in the cytosol. 1-tetradec-7-enoyl-sn-glycerol 3-phosphate O-acyltransferase (n-C14:1) (EC 2.3.1.51), no gene assigned.
- Octadecenoyl-ACP + 1-octadec-11-enoyl-sn-glycerol 3-phosphate ⇌ ACP + 1,2-dioctadec-11-enoyl-sn-glycerol 3-phosphate in the cytosol. 1-octadec-7-enoyl-sn-glycerol 3-phosphate O-acyltransferase (n-C18:1) (EC 2.3.1.51), no gene assigned.